Pathway: Biosynthesis of cofactors - Rhizobium johnstonii (part 2 of 2)
KEGG pathway rle01240
Organism: Rhizobium johnstonii (Prokaryotes > Bacteria > Alphaproteobacteria > Rhizobium)
Genes are placed on KEGG's reference pathway by orthology. The organism may not use every step.

Riboflavin biosynthesis, plants and bacteria, GTP => riboflavin/FMN/FAD (module M00125, partly present)
Step 2: 2,5-Diamino-6-(5-phospho-D-ribosylamino)pyrimidin-4(3H)-one => 5-Amino-6-(5'-phosphoribosylamino)uracil. 2,5-Diamino-6-(5-phospho-D-ribosylamino)pyrimidin-4(3H)-one + H2O <=> 5-Amino-6-(5'-phosphoribosylamino)uracil + Ammonia (R03459, EC 3.5.4.26). Catalysed by diaminohydroxyphosphoribosylaminopyrimidine deaminase / 5-amino-6-(5-phosphoribosylamino)uracil reductase: ribG (RL1621).
Step 3: 5-Amino-6-(5'-phosphoribosylamino)uracil => 5-Amino-6-(5'-phospho-D-ribitylamino)uracil. 5-Amino-6-(5'-phospho-D-ribitylamino)uracil + NADP+ <=> 5-Amino-6-(5'-phosphoribosylamino)uracil + NADPH + H+ (R03458, EC 1.1.1.193). Catalysed by diaminohydroxyphosphoribosylaminopyrimidine deaminase / 5-amino-6-(5-phosphoribosylamino)uracil reductase: ribG.
Step 4: 5-Amino-6-(5'-phospho-D-ribitylamino)uracil => 5-Amino-6-(1-D-ribitylamino)uracil. Reaction R07280. No gene is listed for this step.
Step 5: New starting compound: D-Ribulose 5-phosphate => L-3,4-Dihydroxybutan-2-one 4-phosphate. D-Ribulose 5-phosphate <=> L-3,4-Dihydroxybutan-2-one 4-phosphate + Formate (R07281, EC 4.1.99.12). Catalysed by 3,4-dihydroxy 2-butanone 4-phosphate synthase: ribA1 (RL2726); 3,4-dihydroxy 2-butanone 4-phosphate synthase / GTP cyclohydrolase II: ribA.
Step 6: 5-Amino-6-(1-D-ribitylamino)uracil + L-3,4-Dihydroxybutan-2-one 4-phosphate => 6,7-Dimethyl-8-(D-ribityl)lumazine. 5-Amino-6-(1-D-ribitylamino)uracil + L-3,4-Dihydroxybutan-2-one 4-phosphate <=> 6,7-Dimethyl-8-(D-ribityl)lumazine + 2 H2O + Orthophosphate (R04457, EC 2.5.1.78). Catalysed by 6,7-dimethyl-8-ribityllumazine synthase: ribH1 (RL1632), ribH2 (RL3153).
Step 7: 6,7-Dimethyl-8-(D-ribityl)lumazine => Riboflavin. 2 6,7-Dimethyl-8-(D-ribityl)lumazine <=> Riboflavin + 5-Amino-6-(1-D-ribitylamino)uracil (R00066, EC 2.5.1.9). Catalysed by riboflavin synthase: ribC (RL1622).
Step 8: Riboflavin => FMN. ATP + Riboflavin <=> ADP + FMN (R00549, EC 2.7.1.26). Catalysed by riboflavin kinase / FMN adenylyltransferase: ribF (RL0886).
Step 9: FMN => FAD. ATP + FMN <=> Diphosphate + FAD (R00161, EC 2.7.7.2). Catalysed by riboflavin kinase / FMN adenylyltransferase: ribF.

Pimeloyl-ACP biosynthesis, BioC-BioH pathway, malonyl-ACP => pimeloyl-ACP (module M00572, partly present)
Step 1: Malonyl-[acyl-carrier protein] => Malonyl-[acp] methyl ester. Reaction R09543. No gene is listed for this step.
Step 2: Malonyl-[acp] methyl ester => 3-Ketoglutaryl-[acp] methyl ester. Malonyl-[acp] methyl ester + Malonyl-[acyl-carrier protein] <=> 3-Ketoglutaryl-[acp] methyl ester + CO2 + Acyl-carrier protein (R10115, EC 2.3.1.179, 2.3.1.41). Catalysed by 3-oxoacyl-[acyl-carrier-protein] synthase I: fabB (RL0117); 3-oxoacyl-[acyl-carrier-protein] synthase II: fabF1 (RL1560), fabF2 (RL2409), fabF1 (RL2814), fabF2 (RL2815).
Step 3: 3-Ketoglutaryl-[acp] methyl ester => 3-Hydroxyglutaryl-[acp] methyl ester. 3-Ketoglutaryl-[acp] methyl ester + NADPH + H+ <=> 3-Hydroxyglutaryl-[acp] methyl ester + NADP+ (R10116, EC 1.1.1.100). Catalysed by 3-oxoacyl-[acyl-carrier protein] reductase: RL1193, RL1456, fabG (RL1558), RL3779, RL3854, RL4027, RL4396, pRL110303, pRL120119, pRL120143, pRL120144, pRL80048, pRL90210.
Step 4: 3-Hydroxyglutaryl-[acp] methyl ester => Enoylglutaryl-[acp] methyl ester. 3-Hydroxyglutaryl-[acp] methyl ester <=> Enoylglutaryl-[acp] methyl ester + H2O (R10117, EC 4.2.1.59). Catalysed by 3-hydroxyacyl-[acyl-carrier-protein] dehydratase: fabZ (RL2230), RL2816.
Step 5: Enoylglutaryl-[acp] methyl ester => Glutaryl-[acp] methyl ester. Enoylglutaryl-[acp] methyl ester + NADPH + H+ <=> Glutaryl-[acp] methyl ester + NADP+ (R10118, EC 1.3.1.10). Catalysed by enoyl-[acyl-carrier protein] reductase I: fabI1 (RL0118), fabI2 (RL1011).
Step 6: Glutaryl-[acp] methyl ester => 3-Ketopimeloyl-[acp] methyl ester. Glutaryl-[acp] methyl ester + Malonyl-[acyl-carrier protein] <=> 3-Ketopimeloyl-[acp] methyl ester + CO2 + Acyl-carrier protein (R10119, EC 2.3.1.179, 2.3.1.41). Catalysed by 3-oxoacyl-[acyl-carrier-protein] synthase I: fabB; 3-oxoacyl-[acyl-carrier-protein] synthase II: fabF1, fabF2.
Step 7: 3-Ketopimeloyl-[acp] methyl ester => 3-Hydroxypimeloyl-[acp] methyl ester. 3-Ketopimeloyl-[acp] methyl ester + NADPH + H+ <=> 3-Hydroxypimeloyl-[acp] methyl ester + NADP+ (R10120, EC 1.1.1.100). Catalysed by 3-oxoacyl-[acyl-carrier protein] reductase: RL1193, RL1456, fabG, RL3779, RL3854, RL4027, RL4396, pRL110303, pRL120119, pRL120143, pRL120144, pRL80048, pRL90210.
Step 8: 3-Hydroxypimeloyl-[acp] methyl ester => Enoylpimeloyl-[acp] methyl ester. 3-Hydroxypimeloyl-[acp] methyl ester <=> Enoylpimeloyl-[acp] methyl ester + H2O (R10121, EC 4.2.1.59). Catalysed by 3-hydroxyacyl-[acyl-carrier-protein] dehydratase: fabZ, RL2816.
Step 9: Enoylpimeloyl-[acp] methyl ester => Pimeloyl-[acyl-carrier protein] methyl ester. Enoylpimeloyl-[acp] methyl ester + NADPH + H+ <=> Pimeloyl-[acyl-carrier protein] methyl ester + NADP+ (R10122, EC 1.3.1.10). Catalysed by enoyl-[acyl-carrier protein] reductase I: fabI1, fabI2.
Step 10: Pimeloyl-[acyl-carrier protein] methyl ester => Pimeloyl-[acyl-carrier protein]. Reaction R09725. No gene is listed for this step.

De novo pyrimidine biosynthesis, glutamine (+ PRPP) => UMP (module M00051, partly present)
Step 1: L-Glutamine => Carbamoyl phosphate. 2 ATP + L-Glutamine + HCO3- + H2O <=> 2 ADP + Orthophosphate + L-Glutamate + Carbamoyl phosphate (R00575, EC 6.3.5.5). Catalysed by carbamoyl-phosphate synthase large subunit: carB (RL3419); carbamoyl-phosphate synthase small subunit: carA (RL3411).
Step 2: Carbamoyl phosphate => N-Carbamoyl-L-aspartate. Carbamoyl phosphate + L-Aspartate <=> Orthophosphate + N-Carbamoyl-L-aspartate (R01397, EC 2.1.3.2). Catalysed by aspartate carbamoyltransferase catalytic subunit: pyrB (RL1739).
Step 3: N-Carbamoyl-L-aspartate => (S)-Dihydroorotate. (S)-Dihydroorotate + H2O <=> N-Carbamoyl-L-aspartate (R01993, EC 3.5.2.3). Catalysed by dihydroorotase: pyrC (RL0493), pyrC2 (RL1738), pRL110419, pRL120121.
Step 4: (S)-Dihydroorotate => Orotate. (S)-Dihydroorotate + Quinone <=> Orotate + Hydroquinone (R01868, EC 1.3.5.2). Catalysed by dihydroorotate dehydrogenase: RL0572.
Step 5: Orotate + 5-Phospho-alpha-D-ribose 1-diphosphate => Orotidine 5'-phosphate. Orotidine 5'-phosphate + Diphosphate <=> Orotate + 5-Phospho-alpha-D-ribose 1-diphosphate (R01870, EC 2.4.2.10). Catalysed by orotate phosphoribosyltransferase: RL0501.
Step 6: Orotidine 5'-phosphate => UMP. Orotidine 5'-phosphate <=> UMP + CO2 (R00965, EC 4.1.1.23). Catalysed by orotidine-5'-phosphate decarboxylase: pyrF (RL0331).

Ubiquinone biosynthesis, prokaryotes, chorismate (+ polyprenyl-PP) => ubiquinol (module M00117, partly present)
Step 1: Chorismate <=> 4-Hydroxybenzoate. Reaction R01302. No gene is listed for this step.
Step 2: 4-Hydroxybenzoate + all-trans-Polyprenyl diphosphate => 4-Hydroxy-3-polyprenylbenzoate. all-trans-Polyprenyl diphosphate + 4-Hydroxybenzoate <=> 4-Hydroxy-3-polyprenylbenzoate + Diphosphate (R05000, EC 2.5.1.39). Catalysed by 4-hydroxybenzoate polyprenyltransferase: RL0956, ubiA (RL2990).
Step 3: 4-Hydroxy-3-polyprenylbenzoate => 2-Polyprenylphenol. 2-Polyprenylphenol + CO2 <=> 4-Hydroxy-3-polyprenylbenzoate (R04985, EC 4.1.1.98). Catalysed by flavin prenyltransferase: RL4462.
Step 4: 2-Polyprenylphenol => 2-Polyprenyl-6-hydroxyphenol. Reaction R08768. No gene is listed for this step.
Step 5: 2-Polyprenyl-6-hydroxyphenol => 2-Polyprenyl-6-methoxyphenol. 2-Polyprenyl-6-hydroxyphenol + S-Adenosyl-L-methionine <=> 2-Polyprenyl-6-methoxyphenol + S-Adenosyl-L-homocysteine (R08769, EC 2.1.1.222). Catalysed by 2-polyprenyl-6-hydroxyphenyl methylase / 3-demethylubiquinone-9 3-methyltransferase: ubiG (RL4286).
Step 6: 2-Polyprenyl-6-methoxyphenol => 2-Methoxy-6-all-trans-polyprenyl-1,4-benzoquinol. 2-Polyprenyl-6-methoxyphenol + Oxygen <=> 2-Methoxy-6-all-trans-polyprenyl-1,4-benzoquinol + H2O (R12658, EC 1.14.13.-). Catalysed by 2-octaprenyl-6-methoxyphenol hydroxylase: ubiF (RL2292), ubiF (RL4568).
Step 7: 2-Methoxy-6-all-trans-polyprenyl-1,4-benzoquinol => 5-Methoxy-2-methyl-3-(all-trans-polyprenyl)benzene-1,4-diol. S-Adenosyl-L-methionine + 2-Methoxy-6-all-trans-polyprenyl-1,4-benzoquinol <=> S-Adenosyl-L-homocysteine + 5-Methoxy-2-methyl-3-(all-trans-polyprenyl)benzene-1,4-diol (R09737, EC 2.1.1.201). Catalysed by demethylmenaquinone methyltransferase / 2-methoxy-6-polyprenyl-1,4-benzoquinol methylase: ubiE (RL0371).
Step 8: 5-Methoxy-2-methyl-3-(all-trans-polyprenyl)benzene-1,4-diol => 3-Demethylubiquinol. Reaction R12067. No gene is listed for this step.
Step 9: 3-Demethylubiquinol => Ubiquinol. S-Adenosyl-L-methionine + 3-Demethylubiquinol <=> S-Adenosyl-L-homocysteine + Ubiquinol (R12657, EC 2.1.1.64). Catalysed by 2-polyprenyl-6-hydroxyphenyl methylase / 3-demethylubiquinone-9 3-methyltransferase: ubiG.

Pyridoxal phosphate biosynthesis, erythrose-4P => pyridoxal-P (module M00124, partly present)
Step 1: D-Erythrose 4-phosphate <=> 4-Phospho-D-erythronate. Reaction R01825. No gene is listed for this step.
Step 2: 4-Phospho-D-erythronate <=> 2-Oxo-3-hydroxy-4-phosphobutanoate. Reaction R04210. No gene is listed for this step.
Step 3: 2-Oxo-3-hydroxy-4-phosphobutanoate <=> O-Phospho-4-hydroxy-L-threonine. O-Phospho-4-hydroxy-L-threonine + 2-Oxoglutarate <=> 2-Oxo-3-hydroxy-4-phosphobutanoate + L-Glutamate (R05085, EC 2.6.1.52). Catalysed by phosphoserine aminotransferase: serC (RL3961).
Step 4: O-Phospho-4-hydroxy-L-threonine => 2-Amino-3-oxo-4-phosphonooxybutyrate. O-Phospho-4-hydroxy-L-threonine + NAD+ <=> 2-Amino-3-oxo-4-phosphonooxybutyrate + NADH + H+ (R05681, EC 1.1.1.262). Catalysed by 4-hydroxythreonine-4-phosphate dehydrogenase: pdxA1 (RL1565).
Step 5: 2-Amino-3-oxo-4-phosphonooxybutyrate => 3-Amino-2-oxopropyl phosphate. 2-Amino-3-oxo-4-phosphonooxybutyrate <=> 3-Amino-2-oxopropyl phosphate + CO2 (R07406, EC 1.1.1.262). Catalysed by 4-hydroxythreonine-4-phosphate dehydrogenase: pdxA1.
Step 6: 3-Amino-2-oxopropyl phosphate => Pyridoxine phosphate. 3-Amino-2-oxopropyl phosphate + 1-Deoxy-D-xylulose 5-phosphate <=> Pyridoxine phosphate + Orthophosphate + 2 H2O (R05838, EC 2.6.99.2). Catalysed by pyridoxine 5-phosphate synthase: pdxJ (RL3222).
Step 7: Pyridoxine phosphate => Pyridoxal phosphate. Pyridoxine phosphate + Oxygen <=> Hydrogen peroxide + Pyridoxal phosphate (R00278, EC 1.4.3.5). Catalysed by pyridoxamine 5'-phosphate oxidase: pdxH (RL1014), RL1184.

Pantothenate biosynthesis, valine/L-aspartate => pantothenate (module M00119, partly present)
Step 1: L-Valine <=> 3-Methyl-2-oxobutanoic acid. L-Valine + 2-Oxoglutarate <=> 3-Methyl-2-oxobutanoic acid + L-Glutamate (R01214, EC 2.6.1.42). Catalysed by branched-chain amino acid aminotransferase: ilvE (RL1326), ilvE1 (RL3200).
Step 2: 3-Methyl-2-oxobutanoic acid => 2-Dehydropantoate. 5,10-Methylenetetrahydrofolate + 3-Methyl-2-oxobutanoic acid + H2O <=> Tetrahydrofolate + 2-Dehydropantoate (R01226, EC 2.1.2.11). Catalysed by 3-methyl-2-oxobutanoate hydroxymethyltransferase: pRL110619, panB (pRL120360).
Step 3: 2-Dehydropantoate => (R)-Pantoate. (R)-Pantoate + NADP+ <=> 2-Dehydropantoate + NADPH + H+ (R02472, EC 1.1.1.169). Catalysed by 2-dehydropantoate 2-reductase: RL1813.
Step 4: New starting compound: L-Aspartate => beta-Alanine. Reaction R00489. No gene is listed for this step.
Step 5: (R)-Pantoate + beta-Alanine => Pantothenate. ATP + (R)-Pantoate + beta-Alanine <=> AMP + Diphosphate + Pantothenate (R02473, EC 6.3.2.1). Catalysed by pantoate--beta-alanine ligase: panC (pRL120359).

Thiamine biosynthesis, archaea, AIR (+ NAD+) => TMP/TPP (module M00896, partly present)
Step 1: Glycine + NAD+ => ADP-5-ethyl-4-methylthiazole-2-carboxylate. Reaction R12026. No gene is listed for this step.
Step 2: ADP-5-ethyl-4-methylthiazole-2-carboxylate => 2-(2-Carboxy-4-methylthiazol-5-yl)ethyl phosphate. Reaction R10711. No gene is listed for this step.
Step 3: New starting compound: Aminoimidazole ribotide => 4-Amino-2-methyl-5-(phosphooxymethyl)pyrimidine. Aminoimidazole ribotide + S-Adenosyl-L-methionine <=> 4-Amino-2-methyl-5-(phosphooxymethyl)pyrimidine + 5'-Deoxyadenosine + L-Methionine + Formate + CO (R03472, EC 4.1.99.17). Catalysed by phosphomethylpyrimidine synthase: thiC (pRL100148).
Step 4: 4-Amino-2-methyl-5-(phosphooxymethyl)pyrimidine => 4-Amino-5-hydroxymethyl-2-methylpyrimidine diphosphate. ATP + 4-Amino-2-methyl-5-(phosphooxymethyl)pyrimidine <=> ADP + 4-Amino-5-hydroxymethyl-2-methylpyrimidine diphosphate (R04509, EC 2.7.4.7). Catalysed by hydroxymethylpyrimidine/phosphomethylpyrimidine kinase: thiD (pRL110441).
Step 5: 4-Amino-5-hydroxymethyl-2-methylpyrimidine diphosphate + 2-(2-Carboxy-4-methylthiazol-5-yl)ethyl phosphate => Thiamin monophosphate. 4-Amino-5-hydroxymethyl-2-methylpyrimidine diphosphate + 2-(2-Carboxy-4-methylthiazol-5-yl)ethyl phosphate <=> Thiamin monophosphate + Diphosphate + CO2 (R10712, EC 2.5.1.3). Catalysed by thiamine-phosphate pyrophosphorylase: thiE2 (RL4040), thiE (pRL110442).
Step 6: Thiamin monophosphate => Thiamin diphosphate. Reaction R00617. No gene is listed for this step.

Further reactions
* Demethylmenaquinol => Menaquinol. Demethylmenaquinol + S-Adenosyl-L-methionine <=> Menaquinol + S-Adenosyl-L-homocysteine (R09736, EC 2.1.1.163). Catalysed by demethylmenaquinone methyltransferase / 2-methoxy-6-polyprenyl-1,4-benzoquinol methylase: ubiE.
* Coproporphyrin III => Fe-coproporphyrin III. Fe-coproporphyrin III + 2 H+ <=> Coproporphyrin III + Fe2+ (R11329, EC 4.99.1.9). Catalysed by protoporphyrin/coproporphyrin ferrochelatase: hemH.
* Glycine => Iminoglycine. Glycine + Oxygen <=> Iminoglycine + Hydrogen peroxide (R07463, EC 1.4.3.19). Catalysed by glycine oxidase: goxB (RL3589).
* Glycine => 5-Aminolevulinate. Succinyl-CoA + Glycine <=> 5-Aminolevulinate + CoA + CO2 (R00830, EC 2.3.1.37). Catalysed by 5-aminolevulinate synthase: hemA1 (RL4379), hemA (pRL90008).
* Sirohydrochlorin => Siroheme. Siroheme + 2 H+ <=> Fe2+ + Sirohydrochlorin (R02864, EC 4.99.1.4). Catalysed by uroporphyrin-III C-methyltransferase / precorrin-2 dehydrogenase / sirohydrochlorin ferrochelatase: cysG2.
* D-Glucose 1-phosphate => UDP-glucose. UTP + D-Glucose 1-phosphate <=> Diphosphate + UDP-glucose (R00289, EC 2.7.7.9). Catalysed by UTP--glucose-1-phosphate uridylyltransferase: exoN (RL4081).
* UDP-glucose => UDP-glucuronate. UDP-glucose + H2O + 2 NAD+ <=> UDP-glucuronate + 2 NADH + 2 H+ (R00286, EC 1.1.1.22). Catalysed by UDPglucose 6-dehydrogenase: rkpK (RL3667).
* L-Gulonate => L-Gulono-1,4-lactone. L-Gulono-1,4-lactone + H2O <=> L-Gulonate (R02933, EC 3.1.1.17). Catalysed by gluconolactonase: RL4240, pRL100387, pRL120288.
* Thiamin monophosphate => Thiamine. Thiamin monophosphate + H2O <=> Thiamine + Orthophosphate (R02135, EC 3.1.3.1). Catalysed by alkaline phosphatase: alkaline phosphatase.
* Thiamine => Thiamin diphosphate. ATP + Thiamine <=> AMP + Thiamin diphosphate (R00619, EC 2.7.6.2). Catalysed by thiamine pyrophosphokinase: RL4610.
* 3-Aminopropanal => beta-Alanine. 3-Aminopropanal + NAD+ + H2O <=> beta-Alanine + NADH + H+ (R00904, EC 1.2.1.3). Catalysed by aldehyde dehydrogenase (NAD+): RL2745, pRL110154, pRL120630.
* Chorismate => 4-Amino-4-deoxychorismate. Chorismate + L-Glutamine <=> 4-Amino-4-deoxychorismate + L-Glutamate (R01716, EC 2.6.1.85). Catalysed by para-aminobenzoate synthetase component I: pabB (RL4069).
* Phylloquinone => Phylloquinol. Phylloquinone + NADH + H+ <=> Phylloquinol + NAD+ (R03816, EC 1.6.5.2). Catalysed by NAD(P)H dehydrogenase (quinone): RL2909; NAD(P)H dehydrogenase (quinone): wrbA (RL1951); NAD(P)H dehydrogenase (quinone): RL3221.
* Heme => Heme O. Heme + H2O + trans,trans-Farnesyl diphosphate <=> Heme O + Diphosphate (R07411, EC 2.5.1.141). Catalysed by heme o synthase: ctaB (RL1023).
* Heme O => Heme A. Heme O + H2O + 2 Acceptor <=> Heme A + 2 Reduced acceptor (R07412, EC 1.17.99.9). Catalysed by heme a synthase: cox15 (RL1666).
* GTP => 7,8-Dihydroneopterin 3'-triphosphate. GTP + H2O <=> 7,8-Dihydroneopterin 3'-triphosphate + Formate (R00424, EC 3.5.4.16). Catalysed by GTP cyclohydrolase IA: folE, pRL120570.
* 7,8-Dihydroneopterin 3'-triphosphate => 6-Pyruvoyltetrahydropterin. 7,8-Dihydroneopterin 3'-triphosphate <=> 6-Pyruvoyltetrahydropterin + Triphosphate (R04286, EC 4.2.3.12). Catalysed by 6-pyruvoyltetrahydropterin/6-carboxytetrahydropterin synthase: exsC (RL4255).
* 4-Methyl-5-(2-phosphooxyethyl)thiazole + 4-Amino-5-hydroxymethyl-2-methylpyrimidine diphosphate => Thiamin monophosphate. 4-Amino-5-hydroxymethyl-2-methylpyrimidine diphosphate + 4-Methyl-5-(2-phosphooxyethyl)thiazole <=> Diphosphate + Thiamin monophosphate (R03223, EC 2.5.1.3). Catalysed by thiamine-phosphate pyrophosphorylase: thiE2, thiE.
* Menaquinone => Menaquinol. Menaquinone + H+ + NADH <=> Menaquinol + NAD+ (R02964, EC 1.6.5.2). Catalysed by NAD(P)H dehydrogenase (quinone): RL2909; NAD(P)H dehydrogenase (quinone): wrbA; NAD(P)H dehydrogenase (quinone): RL3221.
* NAD+ => NADP+. ATP + NAD+ <=> ADP + NADP+ (R00104, EC 2.7.1.23). Catalysed by NAD+ kinase: ppnK (RL1755).
* Dihydrofolate <=> Folate. Dihydrofolate + NAD+ <=> Folate + NADH + H+ (R02235, EC 1.5.1.3). Catalysed by dihydrofolate reductase: folA.
* Folate => Tetrahydrofolate. Tetrahydrofolate + 2 NAD+ <=> Folate + 2 NADH + 2 H+ (R00937, EC 1.5.1.3). Catalysed by dihydrofolate reductase: folA.
* Tetrahydrofolate <=> THF-L-glutamate. ATP + Tetrahydrofolate + L-Glutamate <=> ADP + Orthophosphate + THF-L-glutamate (R00942, EC 6.3.2.17). Catalysed by dihydrofolate synthase / folylpolyglutamate synthase: folC2.
* Folate => Tetrahydrofolate. Tetrahydrofolate + 2 NADP+ <=> Folate + 2 NADPH + 2 H+ (R00940, EC 1.5.1.3). Catalysed by dihydrofolate reductase: folA.
* Dihydrofolate <=> Folate. Dihydrofolate + NADP+ <=> Folate + NADPH + H+ (R02236, EC 1.5.1.3). Catalysed by dihydrofolate reductase: folA.
* UDP-glucuronate <=> UDP-D-galacturonate (R01385, EC 5.1.3.6). Catalysed by UDP-glucuronate 4-epimerase: lspL (RL3677).
* Thiamine => 5-(2-Hydroxyethyl)-4-methylthiazole + 4-Amino-5-hydroxymethyl-2-methylpyrimidine. Thiamine + H2O <=> 4-Amino-5-hydroxymethyl-2-methylpyrimidine + 5-(2-Hydroxyethyl)-4-methylthiazole + H+ (R02133, EC 3.5.99.2). Catalysed by thiaminase (transcriptional activator TenA): RL0255, pRL90219.
* 4-Amino-5-hydroxymethyl-2-methylpyrimidine => 4-Amino-2-methyl-5-(phosphooxymethyl)pyrimidine. ATP + 4-Amino-5-hydroxymethyl-2-methylpyrimidine <=> ADP + 4-Amino-2-methyl-5-(phosphooxymethyl)pyrimidine (R03471, EC 2.7.1.49). Catalysed by hydroxymethylpyrimidine/phosphomethylpyrimidine kinase: thiD.
* 5-(2-Hydroxyethyl)-4-methylthiazole => 4-Methyl-5-(2-phosphooxyethyl)thiazole. ATP + 5-(2-Hydroxyethyl)-4-methylthiazole <=> ADP + 4-Methyl-5-(2-phosphooxyethyl)thiazole (R04448, EC 2.7.1.50). Catalysed by hydroxyethylthiazole kinase: thiM (pRL110443).
* Enzyme N6-(dihydrolipoyl)lysine <=> Enzyme N6-(lipoyl)lysine. Enzyme N6-(dihydrolipoyl)lysine + NAD+ <=> Enzyme N6-(lipoyl)lysine + NADH + H+ (R07618, EC 1.8.1.4). Catalysed by dihydrolipoyl dehydrogenase: RL2246, lpdA (RL4429), lpdV (pRL100306).
* Pyridoxal <=> Pyridoxal phosphate. ATP + Pyridoxal <=> ADP + Pyridoxal phosphate (R00174, EC 2.7.1.35). Catalysed by pyridoxine kinase: pdxK (RL4719).
* L-Methionine => S-Adenosyl-L-methionine. Orthophosphate + Diphosphate + S-Adenosyl-L-methionine <=> ATP + L-Methionine + H2O (R00177, EC 2.5.1.6). Catalysed by S-adenosylmethionine synthetase: metK (RL0389).
* Nicotinamide => Nicotinate. Nicotinamide + H2O <=> Nicotinate + Ammonia (R01268, EC 3.5.1.19). Catalysed by nicotinamidase/pyrazinamidase: pncA (RL3279).
* Nicotinate => Nicotinate D-ribonucleotide. Nicotinate D-ribonucleotide + Diphosphate + ADP + Orthophosphate <=> Nicotinate + 5-Phospho-alpha-D-ribose 1-diphosphate + ATP + H2O + H+ (R01724, EC 6.3.4.21). Catalysed by nicotinate phosphoribosyltransferase: RL0191.
* Cob(I)alamin => Cobamide coenzyme. ATP + Cob(I)alamin <=> Triphosphate + Cobamide coenzyme (R01492, EC 2.5.1.17). Catalysed by cob(I)alamin adenosyltransferase: RL4317; cob(I)alamin adenosyltransferase: cobO.
* Pyridoxine <=> Pyridoxine phosphate. ATP + Pyridoxine <=> ADP + Pyridoxine phosphate (R01909, EC 2.7.1.35). Catalysed by pyridoxine kinase: pdxK.
* 3-(4-Hydroxyphenyl)pyruvate => Homogentisate. 3-(4-Hydroxyphenyl)pyruvate + Oxygen <=> Homogentisate + CO2 (R02521, EC 1.13.11.27). Catalysed by 4-hydroxyphenylpyruvate dioxygenase: RL1863.
* L-Cysteine => [Enzyme]-S-sulfanylcysteine. [Enzyme]-cysteine + L-Cysteine <=> [Enzyme]-S-sulfanylcysteine + L-Alanine (R07460, EC 2.8.1.7). Catalysed by cysteine desulfurase: sufS2 (RL2583).
* Reduced FMN => Dimethylbenzimidazole. Reduced FMN + Oxygen <=> Dimethylbenzimidazole + D-Erythrose 4-phosphate + H2O (R09083, EC 1.13.11.79). Catalysed by 5,6-dimethylbenzimidazole synthase: RL2681.
* 7,8-Dihydrobiopterin => Tetrahydrobiopterin. Tetrahydrobiopterin + NADP+ <=> 7,8-Dihydrobiopterin + NADPH + H+ (R11765, EC 1.5.1.3). Catalysed by dihydrofolate reductase: folA.
* THF-polyglutamate <=> THF-polyglutamate. ATP + THF-polyglutamate(n) + L-Glutamate <=> ADP + Orthophosphate + THF-polyglutamate(n+1) (R04241, EC 6.3.2.17). Catalysed by dihydrofolate synthase / folylpolyglutamate synthase: folC2.

Modules complete in this genome
* Tetrahydrofolate biosynthesis, GTP => THF (M00126)
* Adenine ribonucleotide biosynthesis, IMP => ADP,ATP (M00049)
* Pyrimidine ribonucleotide biosynthesis, UMP => UDP/UTP,CDP/CTP (M00052)
* C1-unit interconversion, prokaryotes (M00140)
* NAD biosynthesis, aspartate => quinolinate => NAD (M00115)
* Glutathione biosynthesis, glutamate => glutathione (M00118)
* Coenzyme A biosynthesis, pantothenate => CoA (M00120)
* Lipoic acid biosynthesis, plants and bacteria, octanoyl-ACP => dihydrolipoyl-E2/H (M00881)
* Molybdenum cofactor biosynthesis, GTP => molybdenum cofactor (M00880)
* Cobalamin biosynthesis, aerobic, uroporphyrinogen III => precorrin 2 => cobyrinate a,c-diamide (M00925)
